Cardiolipin Biosynthesis CL(i-12:0/13:0/a-15:0/i-21:0) (SMP0669871)

Organism: Rattus norvegicus
Category: Metabolite Pathway / Metabolic
Propagated by homology from SMP0228103

Summary:
Cardiolipin (CL) is an important component of the inner mitochondrial membrane where it constitutes about 20% of the total lipid composition. It is essential for the optimal function of numerous enzymes that are involved in mitochondrial energy metabolism (Wikipedia). Cardiolipin biosynthesis occurs mainly in the mitochondria, but there also exists an alternative synthesis route for CDP-diacylglycerol that takes place in the endoplasmic reticulum. This second route may supplement this pathway. All membrane-localized enzymes are coloured dark green in the image. First, dihydroxyacetone phosphate (or glycerone phosphate) from glycolysis is used by the cytosolic enzyme glycerol-3-phosphate dehydrogenase [NAD(+)] to synthesize sn-glycerol 3-phosphate. Second, the mitochondrial outer membrane enzyme glycerol-3-phosphate acyltransferase esterifies an acyl-group to the sn-1 position of sn-glycerol 3-phosphate to form 1-acyl-sn-glycerol 3-phosphate (lysophosphatidic acid or LPA). Third, the enzyme 1-acyl-sn-glycerol-3-phosphate acyltransferase converts LPA into phosphatidic acid (PA or 1,2-diacyl-sn-glycerol 3-phosphate) by esterifying an acyl-group to the sn-2 position of the glycerol backbone. PA is then transferred to the inner mitochondrial membrane to continue cardiolipin synthesis. Fourth, magnesium-dependent phosphatidate cytidylyltransferase catalyzes the conversion of PA into CDP-diacylglycerol. Fifth, CDP-diacylglycerol--glycerol-3-phosphate 3-phosphatidyltransferase synthesizes phosphatidylglycerophosphate (PGP). Sixth, phosphatidylglycerophosphatase and protein-tyrosine phosphatase dephosphorylates PGP to form phosphatidylglycerol (PG). Last, cardiolipin synthase catalyzes the synthesis of cardiolipin by transferring a phosphatidyl group from a second CDP-diacylglycerol to PG. It requires a divalent metal cation cofactor.

References:
PMID 15057822, PMID 22673903, PMID 15489334, PMID 15632090